A KEGG organism pathway
Organism: Helicobacter pylori ELS37 (Prokaryotes > Bacteria > Campylobacterota > Helicobacter)
Genes are placed on KEGG's reference pathway by orthology. The organism may not use every step.

Reaction sequence 1:
(1) L-Glutamate => L-Glutamyl-tRNA(Glu). tRNA(Glu) + L-Glutamate + ATP <=> L-Glutamyl-tRNA(Glu) + Diphosphate + AMP (R05578, EC 6.1.1.17). Catalysed by glutamyl-tRNA synthetase: HPELS_03320, gltX (HPELS_04480).
(2) L-Glutamyl-tRNA(Glu) => (S)-4-Amino-5-oxopentanoate. L-Glutamyl-tRNA(Glu) + NADPH + H+ <=> (S)-4-Amino-5-oxopentanoate + tRNA(Glu) + NADP+ (R04109, EC 1.2.1.70). Catalysed by glutamyl-tRNA reductase: hemA (HPELS_05560).
(3) (S)-4-Amino-5-oxopentanoate => 5-Aminolevulinate. 5-Aminolevulinate <=> (S)-4-Amino-5-oxopentanoate (R02272, EC 5.4.3.8). Catalysed by glutamate-1-semialdehyde 2,1-aminomutase: HPELS_05200.
(4) 5-Aminolevulinate => Porphobilinogen. 2 5-Aminolevulinate <=> Porphobilinogen + 2 H2O (R00036, EC 4.2.1.24). Catalysed by porphobilinogen synthase: HPELS_00825.
(5) Porphobilinogen => Hydroxymethylbilane. 4 Porphobilinogen + H2O <=> Hydroxymethylbilane + 4 Ammonia (R00084, EC 2.5.1.61). Catalysed by hydroxymethylbilane synthase: hemC (HPELS_05570).
(6) Hydroxymethylbilane => Uroporphyrinogen III. Hydroxymethylbilane <=> Uroporphyrinogen III + H2O (R03165, EC 4.2.1.75). Catalysed by uroporphyrinogen-III synthase: hemD (HPELS_06350).
(7) Uroporphyrinogen III => Coproporphyrinogen III. Uroporphyrinogen III <=> Coproporphyrinogen III + 4 CO2 (R03197, EC 4.1.1.37). Catalysed by uroporphyrinogen decarboxylase: hemE (HPELS_03540).
(8) Coproporphyrinogen III => Protoporphyrinogen IX. Coproporphyrinogen III + 2 S-Adenosyl-L-methionine <=> Protoporphyrinogen IX + 2 CO2 + 2 L-Methionine + 2 5'-Deoxyadenosine (R06895, EC 1.3.98.3). Catalysed by oxygen-independent coproporphyrinogen III oxidase: HPELS_03205.
(9) Protoporphyrinogen IX => Protoporphyrin. Protoporphyrinogen IX + 3 Acceptor <=> Protoporphyrin + 3 Reduced acceptor (R12605, EC 1.3.99.-). Catalysed by protoporphyrinogen IX oxidase: HPELS_07650.
(10) Protoporphyrin => Heme. Protoporphyrin + Fe2+ <=> Heme + 2 H+ (R00310, EC 4.98.1.1). Catalysed by protoporphyrin/coproporphyrin ferrochelatase: hemH (HPELS_01300).

Reaction sequence 2:
(1) UMP <=> UDP. ATP + UMP <=> ADP + UDP (R00158, EC 2.7.4.22). Catalysed by uridylate kinase: pyrH (HPELS_02625).
(2) UDP <=> UTP. ATP + UDP <=> ADP + UTP (R00156, EC 2.7.4.6). Catalysed by nucleoside-diphosphate kinase: ndk (HPELS_05795).
(3) UTP => CTP. ATP + UTP + Ammonia <=> ADP + Orthophosphate + CTP (R00571, EC 6.3.4.2). Catalysed by CTP synthase: pyrG (HPELS_05040). Alternatively: ATP + UTP + L-Glutamine + H2O <=> ADP + Orthophosphate + CTP + L-Glutamate (R00573, EC 6.3.4.2). Catalysed by CTP synthase: pyrG.
(4) CTP <=> CDP. ATP + CDP <=> ADP + CTP (R00570, EC 2.7.4.6). Catalysed by nucleoside-diphosphate kinase: ndk.

Reaction sequence 3:
(1) Pantothenate => D-4'-Phosphopantothenate. ATP + Pantothenate <=> ADP + D-4'-Phosphopantothenate (R03018, EC 2.7.1.33). Catalysed by type III pantothenate kinase: HPELS_02220.
(2) D-4'-Phosphopantothenate => (R)-4'-Phosphopantothenoyl-L-cysteine. CTP + D-4'-Phosphopantothenate + L-Cysteine <=> CMP + Diphosphate + (R)-4'-Phosphopantothenoyl-L-cysteine (R04231, EC 6.3.2.5). Catalysed by phosphopantothenoylcysteine decarboxylase / phosphopantothenate---cysteine ligase: HPELS_02310.
(3) (R)-4'-Phosphopantothenoyl-L-cysteine => Pantetheine 4'-phosphate. (R)-4'-Phosphopantothenoyl-L-cysteine <=> Pantetheine 4'-phosphate + CO2 (R03269, EC 4.1.1.36). Catalysed by phosphopantothenoylcysteine decarboxylase / phosphopantothenate---cysteine ligase: HPELS_02310.
(4) Pantetheine 4'-phosphate => Dephospho-CoA. ATP + Pantetheine 4'-phosphate <=> Diphosphate + Dephospho-CoA (R03035, EC 2.7.7.3). Catalysed by pantetheine-phosphate adenylyltransferase: coaD (HPELS_07600).
(5) Dephospho-CoA => CoA. ATP + Dephospho-CoA <=> ADP + CoA (R00130, EC 2.7.1.24). Catalysed by dephospho-CoA kinase: coaE (HPELS_02360).

Reaction sequence 4:
(1) Pimeloyl-[acyl-carrier protein] => 8-Amino-7-oxononanoate. Pimeloyl-[acyl-carrier protein] + L-Alanine <=> 8-Amino-7-oxononanoate + Acyl-carrier protein + CO2 (R10124, EC 2.3.1.47). Catalysed by 8-amino-7-oxononanoate synthase: HPELS_03575.
(2) New starting compound: Pimeloyl-CoA => 8-Amino-7-oxononanoate. Pimeloyl-CoA + L-Alanine <=> 8-Amino-7-oxononanoate + CoA + CO2 (R03210, EC 2.3.1.47). Catalysed by 8-amino-7-oxononanoate synthase: HPELS_03575.
(3) 8-Amino-7-oxononanoate => 7,8-Diaminononanoate. S-Adenosyl-L-methionine + 8-Amino-7-oxononanoate <=> S-Adenosyl-4-methylthio-2-oxobutanoate + 7,8-Diaminononanoate (R03231, EC 2.6.1.62). Catalysed by adenosylmethionine---8-amino-7-oxononanoate aminotransferase: HPELS_01620.
(4) 7,8-Diaminononanoate => Dethiobiotin. ATP + 7,8-Diaminononanoate + CO2 <=> ADP + Orthophosphate + Dethiobiotin (R03182, EC 6.3.3.3). Catalysed by dethiobiotin synthetase: HPELS_00135.
(5) Dethiobiotin => Biotin. Dethiobiotin + Sulfur donor + 2 S-Adenosyl-L-methionine + 2 e- + 2 H+ <=> Biotin + 2 L-Methionine + 2 5'-Deoxyadenosine (R01078, EC 2.8.1.6). Catalysed by biotin synthase: HPELS_07190.

Reaction sequence 5:
(1) GTP => (8S)-3',8-Cyclo-7,8-dihydroguanosine 5'-triphosphate. GTP + S-Adenosyl-L-methionine + Reduced acceptor <=> (8S)-3',8-Cyclo-7,8-dihydroguanosine 5'-triphosphate + 5'-Deoxyadenosine + L-Methionine + Acceptor (R09394, EC 4.1.99.22). Catalysed by GTP 3',8-cyclase: moaA (HPELS_02675).
(2) (8S)-3',8-Cyclo-7,8-dihydroguanosine 5'-triphosphate => Precursor Z. (8S)-3',8-Cyclo-7,8-dihydroguanosine 5'-triphosphate + H2O <=> Precursor Z + Diphosphate (R11372, EC 4.6.1.17). Catalysed by cyclic pyranopterin monophosphate synthase: moaC (HPELS_02530).
(3) Precursor Z => Molybdopterin. Precursor Z + 2 Thiocarboxy-[sulfur-carrier protein] <=> Molybdopterin + 2 Sulfur-carrier protein (R09395, EC 2.8.1.12). Catalysed by molybdopterin synthase catalytic subunit: HPELS_02520.
(4) Molybdopterin => Adenylated molybdopterin. ATP + Molybdopterin <=> Diphosphate + Adenylated molybdopterin (R09726, EC 2.7.7.75). Catalysed by molybdopterin adenylyltransferase: mogA (HPELS_02525).
(5) Adenylated molybdopterin => Molybdoenzyme molybdenum cofactor. Adenylated molybdopterin + Molybdate <=> Molybdoenzyme molybdenum cofactor + AMP + H2O (R09735, EC 2.10.1.1). Catalysed by molybdopterin molybdotransferase: HPELS_00865.

Reaction sequence 6:
(1) Chorismate => 3-[(1-Carboxyvinyl)oxy]benzoate. Chorismate <=> 3-[(1-Carboxyvinyl)oxy]benzoate + H2O (R10666, EC 4.2.1.151). Catalysed by chorismate dehydratase: HPELS_02620.
(2) 3-[(1-Carboxyvinyl)oxy]benzoate => 6-Amino-6-deoxyfutalosine. S-Adenosyl-L-methionine + 3-[(1-Carboxyvinyl)oxy]benzoate + H2O <=> 6-Amino-6-deoxyfutalosine + L-Methionine + HCO3- (R10667, EC 2.5.1.120). Catalysed by aminodeoxyfutalosine synthase: HPELS_03265.
(3) 6-Amino-6-deoxyfutalosine => Dehypoxanthine futalosine. 6-Amino-6-deoxyfutalosine + H2O <=> Dehypoxanthine futalosine + Adenine (R10668, EC 3.2.2.30). Catalysed by adenosylhomocysteine/aminodeoxyfutalosine nucleosidase: HPELS_00460.
(4) Dehypoxanthine futalosine => Cyclic dehypoxanthine futalosine. Dehypoxanthine futalosine + S-Adenosyl-L-methionine <=> Cyclic dehypoxanthine futalosine + 5'-Deoxyadenosine + L-Methionine (R08588, EC 1.21.98.1). Catalysed by cyclic dehypoxanthinyl futalosine synthase: HPELS_03255.
(5) Cyclic dehypoxanthine futalosine => 1,4-Dihydroxy-6-naphthoate. Cyclic dehypoxanthine futalosine <=> 1,4-Dihydroxy-6-naphthoate + Glycerone (R08589, EC 4.1.99.29). Catalysed by 5,8-dihydroxy-2-naphthoate synthase: HPELS_00775.

Reaction sequence 7:
(1) IMP => N6-(1,2-Dicarboxyethyl)-AMP. GTP + IMP + L-Aspartate <=> GDP + Orthophosphate + N6-(1,2-Dicarboxyethyl)-AMP (R01135, EC 6.3.4.4). Catalysed by adenylosuccinate synthase: HPELS_05485.
(2) N6-(1,2-Dicarboxyethyl)-AMP => AMP. N6-(1,2-Dicarboxyethyl)-AMP <=> Fumarate + AMP (R01083, EC 4.3.2.2). Catalysed by adenylosuccinate lyase: HPELS_01110.
(3) AMP => ADP. ATP + AMP <=> 2 ADP (R00127, EC 2.7.4.3). Catalysed by adenylate kinase: adk (HPELS_03475).
(4) ADP => ATP. ATP + NDP <=> ADP + Nucleoside triphosphate (R00331, EC 2.7.4.6). Catalysed by nucleoside-diphosphate kinase: ndk.

Reaction sequence 8 (genes listed for only part of it):
(1) Malonyl-[acyl-carrier protein] => Malonyl-[acp] methyl ester. S-Adenosyl-L-methionine + Malonyl-[acyl-carrier protein] <=> S-Adenosyl-L-homocysteine + Malonyl-[acp] methyl ester (R09543, EC 2.1.1.197). Catalysed by malonyl-CoA O-methyltransferase: HPELS_06520.
(2) Malonyl-[acp] methyl ester => 3-Ketoglutaryl-[acp] methyl ester. Malonyl-[acp] methyl ester + Malonyl-[acyl-carrier protein] <=> 3-Ketoglutaryl-[acp] methyl ester + CO2 + Acyl-carrier protein (R10115, EC 2.3.1.179). Catalysed by 3-oxoacyl-[acyl-carrier-protein] synthase II: HPELS_03780.
(3) 3-Ketoglutaryl-[acp] methyl ester => 3-Hydroxyglutaryl-[acp] methyl ester. 3-Ketoglutaryl-[acp] methyl ester + NADPH + H+ <=> 3-Hydroxyglutaryl-[acp] methyl ester + NADP+ (R10116, EC 1.1.1.100). Catalysed by 3-oxoacyl-[acyl-carrier protein] reductase: fabG (HPELS_03770).
(4) 3-Hydroxyglutaryl-[acp] methyl ester => Enoylglutaryl-[acp] methyl ester. 3-Hydroxyglutaryl-[acp] methyl ester <=> Enoylglutaryl-[acp] methyl ester + H2O (R10117, EC 4.2.1.59). Catalysed by 3-hydroxyacyl-[acyl-carrier-protein] dehydratase: fabZ (HPELS_07145).
(5) Enoylglutaryl-[acp] methyl ester => Glutaryl-[acp] methyl ester. Enoylglutaryl-[acp] methyl ester + NADPH + H+ <=> Glutaryl-[acp] methyl ester + NADP+ (R10118, EC 1.3.1.10). Catalysed by enoyl-[acyl-carrier protein] reductase I: HPELS_05810.
(6) Glutaryl-[acp] methyl ester => 3-Ketopimeloyl-[acp] methyl ester. Glutaryl-[acp] methyl ester + Malonyl-[acyl-carrier protein] <=> 3-Ketopimeloyl-[acp] methyl ester + CO2 + Acyl-carrier protein (R10119, EC 2.3.1.179). Catalysed by 3-oxoacyl-[acyl-carrier-protein] synthase II: HPELS_03780.
(7) 3-Ketopimeloyl-[acp] methyl ester => 3-Hydroxypimeloyl-[acp] methyl ester. 3-Ketopimeloyl-[acp] methyl ester + NADPH + H+ <=> 3-Hydroxypimeloyl-[acp] methyl ester + NADP+ (R10120, EC 1.1.1.100). Catalysed by 3-oxoacyl-[acyl-carrier protein] reductase: fabG.
(8) 3-Hydroxypimeloyl-[acp] methyl ester => Enoylpimeloyl-[acp] methyl ester. 3-Hydroxypimeloyl-[acp] methyl ester <=> Enoylpimeloyl-[acp] methyl ester + H2O (R10121, EC 4.2.1.59). Catalysed by 3-hydroxyacyl-[acyl-carrier-protein] dehydratase: fabZ.
(9) Enoylpimeloyl-[acp] methyl ester => Pimeloyl-[acyl-carrier protein] methyl ester. Enoylpimeloyl-[acp] methyl ester + NADPH + H+ <=> Pimeloyl-[acyl-carrier protein] methyl ester + NADP+ (R10122, EC 1.3.1.10). Catalysed by enoyl-[acyl-carrier protein] reductase I: HPELS_05810.
(10) Pimeloyl-[acyl-carrier protein] methyl ester => Pimeloyl-[acyl-carrier protein]. Reaction R09725. No gene is listed for this step.

Reaction sequence 9 (genes listed for only part of it):
(1) GTP => 2,5-Diamino-6-(5-phospho-D-ribosylamino)pyrimidin-4(3H)-one. GTP + 4 H2O <=> Formate + 2,5-Diamino-6-(5-phospho-D-ribosylamino)pyrimidin-4(3H)-one + 2 Orthophosphate (R00425, EC 3.5.4.25). Catalysed by GTP cyclohydrolase II: ribA (HPELS_02510); 3,4-dihydroxy 2-butanone 4-phosphate synthase / GTP cyclohydrolase II: HPELS_02500.
(2) 2,5-Diamino-6-(5-phospho-D-ribosylamino)pyrimidin-4(3H)-one => 5-Amino-6-(5'-phosphoribosylamino)uracil. 2,5-Diamino-6-(5-phospho-D-ribosylamino)pyrimidin-4(3H)-one + H2O <=> 5-Amino-6-(5'-phosphoribosylamino)uracil + Ammonia (R03459, EC 3.5.4.26). Catalysed by diaminohydroxyphosphoribosylaminopyrimidine deaminase / 5-amino-6-(5-phosphoribosylamino)uracil reductase: HPELS_07750.
(3) 5-Amino-6-(5'-phosphoribosylamino)uracil => 5-Amino-6-(5'-phospho-D-ribitylamino)uracil. 5-Amino-6-(5'-phospho-D-ribitylamino)uracil + NADP+ <=> 5-Amino-6-(5'-phosphoribosylamino)uracil + NADPH + H+ (R03458, EC 1.1.1.193). Catalysed by diaminohydroxyphosphoribosylaminopyrimidine deaminase / 5-amino-6-(5-phosphoribosylamino)uracil reductase: HPELS_07750.
(4) 5-Amino-6-(5'-phospho-D-ribitylamino)uracil => 5-Amino-6-(1-D-ribitylamino)uracil. Reaction R07280. No gene is listed for this step.
(5) New starting compound: D-Ribulose 5-phosphate => L-3,4-Dihydroxybutan-2-one 4-phosphate. D-Ribulose 5-phosphate <=> L-3,4-Dihydroxybutan-2-one 4-phosphate + Formate (R07281, EC 4.1.99.12). Catalysed by 3,4-dihydroxy 2-butanone 4-phosphate synthase / GTP cyclohydrolase II: HPELS_02500.
(6) 5-Amino-6-(1-D-ribitylamino)uracil + L-3,4-Dihydroxybutan-2-one 4-phosphate => 6,7-Dimethyl-8-(D-ribityl)lumazine. 5-Amino-6-(1-D-ribitylamino)uracil + L-3,4-Dihydroxybutan-2-one 4-phosphate <=> 6,7-Dimethyl-8-(D-ribityl)lumazine + 2 H2O + Orthophosphate (R04457, EC 2.5.1.78). Catalysed by 6,7-dimethyl-8-ribityllumazine synthase: ribH (HPELS_00010).
(7) 6,7-Dimethyl-8-(D-ribityl)lumazine => Riboflavin. 2 6,7-Dimethyl-8-(D-ribityl)lumazine <=> Riboflavin + 5-Amino-6-(1-D-ribitylamino)uracil (R00066, EC 2.5.1.9). Catalysed by riboflavin synthase: HPELS_08210.
(8) Riboflavin => FMN. ATP + Riboflavin <=> ADP + FMN (R00549, EC 2.7.1.26). Catalysed by riboflavin kinase / FMN adenylyltransferase: HPELS_04960.
(9) FMN => FAD. ATP + FMN <=> Diphosphate + FAD (R00161, EC 2.7.7.2). Catalysed by riboflavin kinase / FMN adenylyltransferase: HPELS_04960.

Reaction sequence 10:
(1) L-Glutamine => Carbamoyl phosphate. 2 ATP + L-Glutamine + HCO3- + H2O <=> 2 ADP + Orthophosphate + L-Glutamate + Carbamoyl phosphate (R00575, EC 6.3.5.5). Catalysed by carbamoyl-phosphate synthase small subunit: HPELS_06415.
(2) Carbamoyl phosphate => N-Carbamoyl-L-aspartate. Carbamoyl phosphate + L-Aspartate <=> Orthophosphate + N-Carbamoyl-L-aspartate (R01397, EC 2.1.3.2). Catalysed by aspartate carbamoyltransferase catalytic subunit: pyrB (HPELS_04945).
(3) N-Carbamoyl-L-aspartate => (S)-Dihydroorotate. (S)-Dihydroorotate + H2O <=> N-Carbamoyl-L-aspartate (R01993, EC 3.5.2.3). Catalysed by dihydroorotase: HPELS_03665, HPELS_05415.
(4) (S)-Dihydroorotate => Orotate. (S)-Dihydroorotate + Quinone <=> Orotate + Hydroquinone (R01868, EC 1.3.5.2). Catalysed by dihydroorotate dehydrogenase: HPELS_04565.
(5) Orotate + 5-Phospho-alpha-D-ribose 1-diphosphate => Orotidine 5'-phosphate. Orotidine 5'-phosphate + Diphosphate <=> Orotate + 5-Phospho-alpha-D-ribose 1-diphosphate (R01870, EC 2.4.2.10). Catalysed by orotate phosphoribosyltransferase: pyrE (HPELS_06535).
(6) Orotidine 5'-phosphate => UMP. Orotidine 5'-phosphate <=> UMP + CO2 (R00965, EC 4.1.1.23). Catalysed by orotidine-5'-phosphate decarboxylase: HPELS_00030.

Reaction sequence 11 (genes listed for only part of it):
(1) L-Aspartate => Iminoaspartate. Reaction R00481 or R07410 or R07407. No gene is listed for this step.
(2) Iminoaspartate => Quinolinate. Quinolinate + 2 H2O + Orthophosphate <=> Iminoaspartate + Glycerone phosphate (R04292, EC 2.5.1.72). Catalysed by quinolinate synthase: HPELS_07035.
(3) Quinolinate => Nicotinate D-ribonucleotide. Nicotinate D-ribonucleotide + Diphosphate + CO2 <=> Quinolinate + 5-Phospho-alpha-D-ribose 1-diphosphate (R03348, EC 2.4.2.19). Catalysed by nicotinate-nucleotide pyrophosphorylase (carboxylating): HPELS_07030.
(4) Nicotinate D-ribonucleotide => Deamino-NAD+. ATP + Nicotinate D-ribonucleotide <=> Diphosphate + Deamino-NAD+ (R03005, EC 2.7.7.18). Catalysed by nicotinate-nucleotide adenylyltransferase: HPELS_06940.
(5) Deamino-NAD+ => NAD+. ATP + Deamino-NAD+ + Ammonia <=> AMP + Diphosphate + NAD+ (R00189, EC 6.3.1.5). Catalysed by NAD+ synthase: HPELS_05100.

Reaction sequence 12 (genes listed for only part of it):
(1) L-Valine <=> 3-Methyl-2-oxobutanoic acid. L-Valine + 2-Oxoglutarate <=> 3-Methyl-2-oxobutanoic acid + L-Glutamate (R01214, EC 2.6.1.42). Catalysed by branched-chain amino acid aminotransferase: HPELS_07565.
(2) 3-Methyl-2-oxobutanoic acid => 2-Dehydropantoate. 5,10-Methylenetetrahydrofolate + 3-Methyl-2-oxobutanoic acid + H2O <=> Tetrahydrofolate + 2-Dehydropantoate (R01226, EC 2.1.2.11). Catalysed by 3-methyl-2-oxobutanoate hydroxymethyltransferase: panB (HPELS_04805).
(3) 2-Dehydropantoate => (R)-Pantoate. Reaction R02472. No gene is listed for this step.
(4) New starting compound: L-Aspartate => beta-Alanine. L-Aspartate <=> beta-Alanine + CO2 (R00489, EC 4.1.1.11). Catalysed by aspartate 1-decarboxylase: HPELS_00160.
(5) (R)-Pantoate + beta-Alanine => Pantothenate. ATP + (R)-Pantoate + beta-Alanine <=> AMP + Diphosphate + Pantothenate (R02473, EC 6.3.2.1). Catalysed by pantoate--beta-alanine ligase: panC (HPELS_00035).

Reaction sequence 13 (genes listed for only part of it):
(1) Tetrahydrofolate => 5,10-Methylenetetrahydrofolate. 5,10-Methylenetetrahydrofolate + Glycine + H2O <=> Tetrahydrofolate + L-Serine (R00945, EC 2.1.2.1). Catalysed by glycine hydroxymethyltransferase: HPELS_05860.
(2) 5,10-Methylenetetrahydrofolate <=> 5,10-Methenyltetrahydrofolate. 5,10-Methylenetetrahydrofolate + NADP+ <=> 5,10-Methenyltetrahydrofolate + NADPH (R01220, EC 1.5.1.5). Catalysed by methylenetetrahydrofolate dehydrogenase (NADP+) / methenyltetrahydrofolate cyclohydrolase: HPELS_03685.
(3) 5,10-Methenyltetrahydrofolate <=> 10-Formyltetrahydrofolate. 5,10-Methenyltetrahydrofolate + H2O <=> 10-Formyltetrahydrofolate + H+ (R01655, EC 3.5.4.9). Catalysed by methylenetetrahydrofolate dehydrogenase (NADP+) / methenyltetrahydrofolate cyclohydrolase: HPELS_03685.
(4) 10-Formyltetrahydrofolate => Tetrahydrofolate. Reaction R00943. No gene is listed for this step.

Further reactions:
- 4-Amino-2-methyl-5-(phosphooxymethyl)pyrimidine => 4-Amino-5-hydroxymethyl-2-methylpyrimidine diphosphate. ATP + 4-Amino-2-methyl-5-(phosphooxymethyl)pyrimidine <=> ADP + 4-Amino-5-hydroxymethyl-2-methylpyrimidine diphosphate (R04509, EC 2.7.4.7). Catalysed by hydroxymethylpyrimidine/phosphomethylpyrimidine kinase: HPELS_02295.
- 4-Amino-5-hydroxymethyl-2-methylpyrimidine diphosphate + 2-(2-Carboxy-4-methylthiazol-5-yl)ethyl phosphate => Thiamin monophosphate. 4-Amino-5-hydroxymethyl-2-methylpyrimidine diphosphate + 2-(2-Carboxy-4-methylthiazol-5-yl)ethyl phosphate <=> Thiamin monophosphate + Diphosphate + CO2 (R10712, EC 2.5.1.3). Catalysed by thiamine-phosphate pyrophosphorylase: thiE (HPELS_02300).
- Demethylmenaquinol => Menaquinol. Demethylmenaquinol + S-Adenosyl-L-methionine <=> Menaquinol + S-Adenosyl-L-homocysteine (R09736, EC 2.1.1.163). Catalysed by demethylmenaquinone methyltransferase / 2-methoxy-6-polyprenyl-1,4-benzoquinol methylase: ubiE (HPELS_07645).
- 4-Hydroxybenzoate + all-trans-Polyprenyl diphosphate => 4-Hydroxy-3-polyprenylbenzoate. all-trans-Polyprenyl diphosphate + 4-Hydroxybenzoate <=> 4-Hydroxy-3-polyprenylbenzoate + Diphosphate (R05000, EC 2.5.1.39). Catalysed by 4-hydroxybenzoate polyprenyltransferase: ubiA (HPELS_07055).
- 4-Hydroxy-3-polyprenylbenzoate => 2-Polyprenylphenol. 2-Polyprenylphenol + CO2 <=> 4-Hydroxy-3-polyprenylbenzoate (R04985, EC 4.1.1.98). Catalysed by 4-hydroxy-3-polyprenylbenzoate decarboxylase: HPELS_01405; flavin prenyltransferase: HPELS_07605.
- 2-Methoxy-6-all-trans-polyprenyl-1,4-benzoquinol => 5-Methoxy-2-methyl-3-(all-trans-polyprenyl)benzene-1,4-diol. S-Adenosyl-L-methionine + 2-Methoxy-6-all-trans-polyprenyl-1,4-benzoquinol <=> S-Adenosyl-L-homocysteine + 5-Methoxy-2-methyl-3-(all-trans-polyprenyl)benzene-1,4-diol (R09737, EC 2.1.1.201). Catalysed by demethylmenaquinone methyltransferase / 2-methoxy-6-polyprenyl-1,4-benzoquinol methylase: ubiE.
- Coproporphyrin III => Fe-coproporphyrin III. Fe-coproporphyrin III + 2 H+ <=> Coproporphyrin III + Fe2+ (R11329, EC 4.99.1.9). Catalysed by protoporphyrin/coproporphyrin ferrochelatase: hemH.
- 7,8-Dihydroneopterin => 6-(Hydroxymethyl)-7,8-dihydropterin. 7,8-Dihydroneopterin <=> Glycolaldehyde + 6-(Hydroxymethyl)-7,8-dihydropterin (R03504, EC 4.1.2.25). Catalysed by 7,8-dihydroneopterin aldolase/epimerase/oxygenase: HPELS_07775.
- 6-(Hydroxymethyl)-7,8-dihydropterin => Dihydropteroate. 6-(Hydroxymethyl)-7,8-dihydropterin + 4-Aminobenzoate <=> Dihydropteroate + H2O (R03066, EC 2.5.1.15). Catalysed by dihydropteroate synthase: HPELS_06390.
- 6-Hydroxymethyl-7,8-dihydropterin diphosphate => Dihydropteroate. 6-Hydroxymethyl-7,8-dihydropterin diphosphate + 4-Aminobenzoate <=> Diphosphate + Dihydropteroate (R03067, EC 2.5.1.15). Catalysed by dihydropteroate synthase: HPELS_06390.
- Dihydropteroate => Dihydrofolate. ATP + Dihydropteroate + L-Glutamate <=> ADP + Orthophosphate + Dihydrofolate (R02237, EC 6.3.2.12, 6.3.2.17). Catalysed by dihydrofolate synthase / folylpolyglutamate synthase: HPELS_08060.
- D-Glucose 1-phosphate => UDP-glucose. UTP + D-Glucose 1-phosphate <=> Diphosphate + UDP-glucose (R00289, EC 2.7.7.9). Catalysed by UTP--glucose-1-phosphate uridylyltransferase: HPELS_03305.
- O-Phospho-4-hydroxy-L-threonine => 2-Amino-3-oxo-4-phosphonooxybutyrate. O-Phospho-4-hydroxy-L-threonine + NAD+ <=> 2-Amino-3-oxo-4-phosphonooxybutyrate + NADH + H+ (R05681, EC 1.1.1.262). Catalysed by 4-hydroxythreonine-4-phosphate dehydrogenase: pdxA (HPELS_08250).
- 2-Amino-3-oxo-4-phosphonooxybutyrate => 3-Amino-2-oxopropyl phosphate. 2-Amino-3-oxo-4-phosphonooxybutyrate <=> 3-Amino-2-oxopropyl phosphate + CO2 (R07406, EC 1.1.1.262). Catalysed by 4-hydroxythreonine-4-phosphate dehydrogenase: pdxA.
- 3-Amino-2-oxopropyl phosphate => Pyridoxine phosphate. 3-Amino-2-oxopropyl phosphate + 1-Deoxy-D-xylulose 5-phosphate <=> Pyridoxine phosphate + Orthophosphate + 2 H2O (R05838, EC 2.6.99.2). Catalysed by pyridoxine 5-phosphate synthase: HPELS_08245.
- Thiamine => Thiamin diphosphate. ATP + Thiamine <=> AMP + Thiamin diphosphate (R00619, EC 2.7.6.2). Catalysed by thiamine pyrophosphokinase: HPELS_06705.
- 6-Amino-6-deoxyfutalosine => Futalosine. 6-Amino-6-deoxyfutalosine + H2O <=> Futalosine + Ammonia (R10695, EC 3.5.4.40). Catalysed by aminodeoxyfutalosine deaminase: HPELS_05410.
- 8-Amino-7-(carboxyamino)nonanoate => Dethiobiotin. 8-Amino-7-(carboxyamino)nonanoate + ATP <=> Dethiobiotin + ADP + Orthophosphate (R12934, EC 6.3.3.3). Catalysed by dethiobiotin synthetase: HPELS_00135.
- Chorismate => 4-Amino-4-deoxychorismate. Chorismate + L-Glutamine <=> 4-Amino-4-deoxychorismate + L-Glutamate (R01716, EC 2.6.1.85). Catalysed by para-aminobenzoate synthetase / 4-amino-4-deoxychorismate lyase: HPELS_05275.
- 4-Amino-4-deoxychorismate => 4-Aminobenzoate. 4-Amino-4-deoxychorismate <=> 4-Aminobenzoate + Pyruvate (R05553, EC 4.1.3.38). Catalysed by para-aminobenzoate synthetase / 4-amino-4-deoxychorismate lyase: HPELS_05275.
- GTP => 7,8-Dihydroneopterin 3'-triphosphate. GTP + H2O <=> 7,8-Dihydroneopterin 3'-triphosphate + Formate (R00424, EC 3.5.4.16). Catalysed by GTP cyclohydrolase IA: folE (HPELS_01865); GTP cyclohydrolase I: HPELS_01705.
- 7,8-Dihydroneopterin 3'-triphosphate => 6-Pyruvoyltetrahydropterin. 7,8-Dihydroneopterin 3'-triphosphate <=> 6-Pyruvoyltetrahydropterin + Triphosphate (R04286, EC 4.2.3.12). Catalysed by 6-pyruvoyltetrahydropterin/6-carboxytetrahydropterin synthase: HPELS_01845.
- 4-Methyl-5-(2-phosphooxyethyl)thiazole + 4-Amino-5-hydroxymethyl-2-methylpyrimidine diphosphate => Thiamin monophosphate. 4-Amino-5-hydroxymethyl-2-methylpyrimidine diphosphate + 4-Methyl-5-(2-phosphooxyethyl)thiazole <=> Diphosphate + Thiamin monophosphate (R03223, EC 2.5.1.3). Catalysed by thiamine-phosphate pyrophosphorylase: thiE.
- NAD+ => NADP+. ATP + NAD+ <=> ADP + NADP+ (R00104, EC 2.7.1.23). Catalysed by NAD+ kinase: HPELS_07950.
- Tetrahydrofolate <=> THF-L-glutamate. ATP + Tetrahydrofolate + L-Glutamate <=> ADP + Orthophosphate + THF-L-glutamate (R00942, EC 6.3.2.17). Catalysed by dihydrofolate synthase / folylpolyglutamate synthase: HPELS_08060.
- Thiamine => 5-(2-Hydroxyethyl)-4-methylthiazole + 4-Amino-5-hydroxymethyl-2-methylpyrimidine. Thiamine + H2O <=> 4-Amino-5-hydroxymethyl-2-methylpyrimidine + 5-(2-Hydroxyethyl)-4-methylthiazole + H+ (R02133, EC 3.5.99.2). Catalysed by thiaminase (transcriptional activator TenA): HPELS_06680.
- 4-Amino-5-hydroxymethyl-2-methylpyrimidine => 4-Amino-2-methyl-5-(phosphooxymethyl)pyrimidine. ATP + 4-Amino-5-hydroxymethyl-2-methylpyrimidine <=> ADP + 4-Amino-2-methyl-5-(phosphooxymethyl)pyrimidine (R03471, EC 2.7.1.49). Catalysed by hydroxymethylpyrimidine/phosphomethylpyrimidine kinase: HPELS_02295.
- 5-(2-Hydroxyethyl)-4-methylthiazole => 4-Methyl-5-(2-phosphooxyethyl)thiazole. ATP + 5-(2-Hydroxyethyl)-4-methylthiazole <=> ADP + 4-Methyl-5-(2-phosphooxyethyl)thiazole (R04448, EC 2.7.1.50). Catalysed by hydroxyethylthiazole kinase: HPELS_02290.
- L-Methionine => S-Adenosyl-L-methionine. Orthophosphate + Diphosphate + S-Adenosyl-L-methionine <=> ATP + L-Methionine + H2O (R00177, EC 2.5.1.6). Catalysed by S-adenosylmethionine synthetase: HPELS_05800.
- L-Cysteine => [Enzyme]-S-sulfanylcysteine. [Enzyme]-cysteine + L-Cysteine <=> [Enzyme]-S-sulfanylcysteine + L-Alanine (R07460, EC 2.8.1.7). Catalysed by cysteine desulfurase: HPELS_05665.
- THF-polyglutamate <=> THF-polyglutamate. ATP + THF-polyglutamate(n) + L-Glutamate <=> ADP + Orthophosphate + THF-polyglutamate(n+1) (R04241, EC 6.3.2.17). Catalysed by dihydrofolate synthase / folylpolyglutamate synthase: HPELS_08060.

Other genes on the map:
- HPELS_04685: 2-amino-4-hydroxy-6-hydroxymethyldihydropteridine pyrophosphokinase [K00950; EC 2.7.6.3]

The pathway described above: Biosynthesis of cofactors - Helicobacter pylori ELS37
KEGG pathway hpe01240
Class: Pathway map

Modules complete in this genome:
- Adenine ribonucleotide biosynthesis, IMP => ADP,ATP (M00049)
- Pyrimidine ribonucleotide biosynthesis, UMP => UDP/UTP,CDP/CTP (M00052)
- Coenzyme A biosynthesis, pantothenate => CoA (M00120)
- Heme biosynthesis, plants and bacteria, glutamate => heme (M00121)
- Biotin biosynthesis, pimeloyl-ACP/CoA => biotin (M00123)
- Molybdenum cofactor biosynthesis, GTP => molybdenum cofactor (M00880)
- Menaquinone biosynthesis, modified futalosine pathway (M00931)
